Nucleotide metabolism - Fusarium falciforme
KEGG pathway ffc01232
Organism: Fusarium falciforme (Eukaryotes > Fungi > Ascomycetes > Sordariomycetes)
Genes are placed on KEGG's reference pathway by orthology. The organism may not use every step.
Class: Pathway map

Deoxyribonucleotide biosynthesis, ADP/GDP/CDP/UDP => dATP/dGTP/dCTP/dUTP (module M00053, complete in this genome):
Step 1: ADP => dADP. dADP + Thioredoxin disulfide + H2O <=> Thioredoxin + ADP (R02017, EC 1.17.4.1). Catalysed by ribonucleoside-diphosphate reductase subunit M1: NCS54_00532700; ribonucleoside-diphosphate reductase subunit M2: NCS54_01050500.
Step 2: dADP <=> dATP. ATP + dADP <=> ADP + dATP (R01137, EC 2.7.4.6). Catalysed by nucleoside-diphosphate kinase: NCS54_01168200.
Step 3: New starting compound: GDP => dGDP. dGDP + Thioredoxin disulfide + H2O <=> GDP + Thioredoxin (R02019, EC 1.17.4.1). Catalysed by ribonucleoside-diphosphate reductase subunit M1: NCS54_00532700; ribonucleoside-diphosphate reductase subunit M2: NCS54_01050500.
Step 4: dGDP <=> dGTP. ATP + dGDP <=> ADP + dGTP (R01857, EC 2.7.4.6). Catalysed by nucleoside-diphosphate kinase: NCS54_01168200.
Step 5: New starting compound: CDP => dCDP. dCDP + Thioredoxin disulfide + H2O <=> Thioredoxin + CDP (R02024, EC 1.17.4.1). Catalysed by ribonucleoside-diphosphate reductase subunit M1: NCS54_00532700; ribonucleoside-diphosphate reductase subunit M2: NCS54_01050500.
Step 6: dCDP <=> dCTP. ATP + dCDP <=> ADP + dCTP (R02326, EC 2.7.4.6). Catalysed by nucleoside-diphosphate kinase: NCS54_01168200.
Step 7: New starting compound: UDP <=> dUDP. dUDP + Thioredoxin disulfide + H2O <=> Thioredoxin + UDP (R02018, EC 1.17.4.1). Catalysed by ribonucleoside-diphosphate reductase subunit M1: NCS54_00532700; ribonucleoside-diphosphate reductase subunit M2: NCS54_01050500.
Step 8: dUDP <=> dUTP. ATP + dUDP <=> ADP + dUTP (R02331, EC 2.7.4.6). Catalysed by nucleoside-diphosphate kinase: NCS54_01168200.

Pyrimidine deoxyribonucleotide biosynthesis, UDP => dTTP (module M00938, complete in this genome):
Step 1: UDP <=> dUDP. Reaction R02018 (NCS54_00532700, NCS54_01050500), as in step 7 of module M00053.
Step 2: dUDP <=> dUTP. Reaction R02331 (NCS54_01168200), as in step 8 of module M00053.
Step 3: dUTP => dUMP. dUTP + H2O <=> dUMP + Diphosphate (R02100, EC 3.6.1.23). Catalysed by dUTP diphosphatase: NCS54_00079600.
Step 4: dUMP => dTMP. dUMP + 5,10-Methylenetetrahydrofolate <=> Dihydrofolate + dTMP (R02101, EC 2.1.1.45). Catalysed by thymidylate synthase: NCS54_00081900.
Step 5: dTMP => dTDP. ATP + dTMP <=> ADP + dTDP (R02094, EC 2.7.4.9). Catalysed by dTMP kinase: NCS54_00999900.
Step 6: dTDP <=> dTTP. ATP + dTDP <=> ADP + dTTP (R02093, EC 2.7.4.6). Catalysed by nucleoside-diphosphate kinase: NCS54_01168200.

Adenine ribonucleotide biosynthesis, IMP => ADP,ATP (module M00049, complete in this genome):
Step 1: IMP => N6-(1,2-Dicarboxyethyl)-AMP. GTP + IMP + L-Aspartate <=> GDP + Orthophosphate + N6-(1,2-Dicarboxyethyl)-AMP (R01135, EC 6.3.4.4). Catalysed by adenylosuccinate synthase: NCS54_00668800, NCS54_01129800.
Step 2: N6-(1,2-Dicarboxyethyl)-AMP => AMP. N6-(1,2-Dicarboxyethyl)-AMP <=> Fumarate + AMP (R01083, EC 4.3.2.2). Catalysed by adenylosuccinate lyase: NCS54_00819000.
Step 3: AMP <=> ADP. ATP + AMP <=> 2 ADP (R00127, EC 2.7.4.3). Catalysed by adenylate kinase: NCS54_00670500; adenylate kinase: NCS54_01120600. Alternatively: Nucleoside triphosphate + AMP <=> NDP + ADP (R00333, EC 2.7.4.10). Catalysed by nucleoside-triphosphate--adenylate kinase: NCS54_01230400.
Step 4: ADP <=> ATP. ATP + NDP <=> ADP + Nucleoside triphosphate (R00331, EC 2.7.4.6). Catalysed by nucleoside-diphosphate kinase: NCS54_01168200.

Guanine ribonucleotide biosynthesis, IMP => GDP,GTP (module M00050, complete in this genome):
Step 1: IMP => Xanthosine 5'-phosphate. IMP + NAD+ + H2O <=> Xanthosine 5'-phosphate + NADH + H+ (R01130, EC 1.1.1.205). Catalysed by IMP dehydrogenase: NCS54_00142900.
Step 2: Xanthosine 5'-phosphate => GMP. ATP + Xanthosine 5'-phosphate + Ammonia <=> AMP + Diphosphate + GMP (R01230, EC 6.3.5.2). Catalysed by GMP synthase (glutamine-hydrolysing): NCS54_01271300, NCS54_01381500. Alternatively: ATP + Xanthosine 5'-phosphate + L-Glutamine + H2O <=> AMP + Diphosphate + GMP + L-Glutamate (R01231, EC 6.3.5.2). Catalysed by GMP synthase (glutamine-hydrolysing): NCS54_01271300, NCS54_01381500.
Step 3: GMP <=> GDP. ATP + GMP <=> ADP + GDP (R00332, EC 2.7.4.8). Catalysed by guanylate kinase: NCS54_00941500, NCS54_01163700.
Step 4: GDP <=> GTP. ATP + GDP <=> ADP + GTP (R00330, EC 2.7.4.6). Catalysed by nucleoside-diphosphate kinase: NCS54_01168200.

Pyrimidine ribonucleotide biosynthesis, UMP => UDP/UTP,CDP/CTP (module M00052, complete in this genome):
Step 1: UMP <=> UDP. ATP + UMP <=> ADP + UDP (R00158, EC 2.7.4.14). Catalysed by UMP-CMP kinase: NCS54_00556300, NCS54_00769500.
Step 2: UDP <=> UTP. ATP + UDP <=> ADP + UTP (R00156, EC 2.7.4.6). Catalysed by nucleoside-diphosphate kinase: NCS54_01168200.
Step 3: UTP => CTP. ATP + UTP + Ammonia <=> ADP + Orthophosphate + CTP (R00571, EC 6.3.4.2). Catalysed by CTP synthase: NCS54_01070300, NCS54_01131600. Alternatively: ATP + UTP + L-Glutamine + H2O <=> ADP + Orthophosphate + CTP + L-Glutamate (R00573, EC 6.3.4.2). Catalysed by CTP synthase: NCS54_01070300, NCS54_01131600.
Step 4: CTP <=> CDP. ATP + CDP <=> ADP + CTP (R00570, EC 2.7.4.6). Catalysed by nucleoside-diphosphate kinase: NCS54_01168200.

Adenine ribonucleotide degradation, AMP => Urate (module M00958, partly present):
Step 1: AMP => IMP. AMP + H2O <=> IMP + Ammonia (R00181, EC 3.5.4.6). Catalysed by AMP deaminase: NCS54_00047100.
Step 2: IMP => Inosine. IMP + H2O <=> Inosine + Orthophosphate (R01126, EC 3.1.3.5, 3.1.3.99, 3.1.3.-). Catalysed by 5'/3'-nucleotidase: NCS54_00878300; IMP and pyridine-specific 5'-nucleotidase: NCS54_00436700.
Step 3: From the substrate of step 1: AMP => Adenosine. AMP + H2O <=> Adenosine + Orthophosphate (R00183, EC 3.1.3.5). Catalysed by 5'/3'-nucleotidase: NCS54_00878300.
Step 4: Adenosine => Inosine. Adenosine + H2O <=> Inosine + Ammonia (R01560, EC 3.5.4.4). Catalysed by adenosine deaminase: NCS54_00465300; adenosine deaminase CECR1: NCS54_00310100, NCS54_00698700.
Step 5: Inosine <=> Hypoxanthine. Reaction R01863. No gene is listed for this step.
Step 6: Hypoxanthine => Xanthine. Hypoxanthine + NAD+ + H2O <=> Xanthine + NADH + H+ (R01768, EC 1.17.1.4). Catalysed by xanthine dehydrogenase/oxidase: NCS54_00027200, NCS54_00624000. Alternatively: Hypoxanthine + Oxygen + H2O <=> Xanthine + Hydrogen peroxide (R01769, EC 1.17.3.2). Catalysed by xanthine dehydrogenase/oxidase: NCS54_00027200, NCS54_00624000.
Step 7: Xanthine => Urate. Xanthine + NAD+ + H2O <=> Urate + NADH + H+ (R02103, EC 1.17.1.4). Catalysed by xanthine dehydrogenase/oxidase: NCS54_00027200, NCS54_00624000. Alternatively: Xanthine + H2O + Oxygen <=> Urate + Hydrogen peroxide (R02107, EC 1.17.3.2). Catalysed by xanthine dehydrogenase/oxidase: NCS54_00027200, NCS54_00624000.

Guanine ribonucleotide degradation, GMP => Urate (module M00959, partly present):
Step 1: GMP => Guanosine. GMP + H2O <=> Guanosine + Orthophosphate (R01227, EC 3.1.3.5). Catalysed by 5'/3'-nucleotidase: NCS54_00878300.
Step 2: Guanosine <=> Guanine. Reaction R02147. No gene is listed for this step.
Step 3: Guanine => Xanthine. Guanine + H2O <=> Xanthine + Ammonia (R01676, EC 3.5.4.3). Catalysed by guanine deaminase: NCS54_00883900, NCS54_01249000.
Step 4: Xanthine => Urate. Reaction R02103 (NCS54_00027200, NCS54_00624000), as in step 7 of module M00958. Alternatively: Reaction R02107 (NCS54_00027200, NCS54_00624000), as in step 7 of module M00958.

Further reactions:
* ADP => AMP. ADP + H2O <=> AMP + Orthophosphate (R00122, EC 3.6.1.5). Catalysed by Golgi apyrase: NCS54_00795000.
* Adenine <=> AMP. AMP + Diphosphate <=> Adenine + 5-Phospho-alpha-D-ribose 1-diphosphate (R00190, EC 2.4.2.7). Catalysed by adenine phosphoribosyltransferase: NCS54_00151900.
* Adenine => Hypoxanthine. Adenine + H2O <=> Hypoxanthine + Ammonia (R01244, EC 3.5.4.2). Catalysed by adenine deaminase: NCS54_00026800, NCS54_00885800, NCS54_01221400.
* GDP => GMP. GDP + H2O <=> GMP + Orthophosphate (R00328, EC 3.6.1.5). Catalysed by Golgi apyrase: NCS54_00795000.
* dGMP => Deoxyguanosine. dGMP + H2O <=> Deoxyguanosine + Orthophosphate (R01968, EC 3.1.3.5, 3.1.3.89). Catalysed by 5'/3'-nucleotidase: NCS54_00878300; 5'-deoxynucleotidase: NCS54_00405800.
* dGMP <=> dGDP. ATP + dGMP <=> ADP + dGDP (R02090, EC 2.7.4.8). Catalysed by guanylate kinase: NCS54_00941500, NCS54_01163700.
* CDP => CMP. CDP + H2O <=> CMP + Orthophosphate (R00514, EC 3.6.1.5). Catalysed by Golgi apyrase: NCS54_00795000.
* Uracil => UMP. UMP + Diphosphate <=> Uracil + 5-Phospho-alpha-D-ribose 1-diphosphate (R00966, EC 2.4.2.9). Catalysed by uracil phosphoribosyltransferase: NCS54_00835400, NCS54_01120100.
* UMP => Uridine. UMP + H2O <=> Uridine + Orthophosphate (R00963, EC 3.1.3.5). Catalysed by 5'/3'-nucleotidase: NCS54_00878300.
* Uridine => UMP. ATP + Uridine <=> ADP + UMP (R00964, EC 2.7.1.48). Catalysed by uridine kinase: NCS54_00809600.
* Uridine => UMP. GTP + Uridine <=> GDP + UMP (R00968, EC 2.7.1.48). Catalysed by uridine kinase: NCS54_00809600.
* Uridine => Uracil. Uridine + H2O <=> Uracil + D-Ribose (R01080, EC 3.2.2.3). Catalysed by uridine nucleosidase: NCS54_00081400.
* CMP => Cytidine. CMP + H2O <=> Cytidine + Orthophosphate (R00511, EC 3.1.3.5). Catalysed by 5'/3'-nucleotidase: NCS54_00878300.
* Cytidine => CMP. ATP + Cytidine <=> ADP + CMP (R00513, EC 2.7.1.48). Catalysed by uridine kinase: NCS54_00809600.
* CMP <=> CDP. ATP + CMP <=> ADP + CDP (R00512, EC 2.7.4.14). Catalysed by UMP-CMP kinase: NCS54_00556300, NCS54_00769500.
* Cytidine => CMP. GTP + Cytidine <=> GDP + CMP (R00517, EC 2.7.1.48). Catalysed by uridine kinase: NCS54_00809600.
* Cytidine => Uridine. Cytidine + H2O <=> Uridine + Ammonia (R01878, EC 3.5.4.5). Catalysed by cytidine deaminase: NCS54_00110200.
* dCTP => dCMP. dCTP + H2O <=> dCMP + Diphosphate (R01668, EC 3.6.1.12). Catalysed by dCTP diphosphatase: NCS54_00743000.
* dCMP => dUMP. dCMP + H2O <=> dUMP + Ammonia (R01663, EC 3.5.4.12). Catalysed by dCMP deaminase: NCS54_00715200.
* dUMP => dUDP. ATP + dUMP <=> ADP + dUDP (R02098, EC 2.7.4.9). Catalysed by dTMP kinase: NCS54_00999900.
* dUMP => Deoxyuridine. dUMP + H2O <=> Deoxyuridine + Orthophosphate (R02102, EC 3.1.3.5, 3.1.3.89). Catalysed by 5'/3'-nucleotidase: NCS54_00878300; 5'-deoxynucleotidase: NCS54_00405800.
* dCMP => Deoxycytidine. dCMP + H2O <=> Deoxycytidine + Orthophosphate (R01664, EC 3.1.3.5, 3.1.3.89). Catalysed by 5'/3'-nucleotidase: NCS54_00878300; 5'-deoxynucleotidase: NCS54_00405800.
* dCMP <=> dCDP. ATP + dCMP <=> ADP + dCDP (R01665, EC 2.7.4.14). Catalysed by UMP-CMP kinase: NCS54_00556300, NCS54_00769500.
* Deoxycytidine => Deoxyuridine. Deoxycytidine + H2O <=> Deoxyuridine + Ammonia (R02485, EC 3.5.4.5). Catalysed by cytidine deaminase: NCS54_00110200.
* dTMP => Thymidine. dTMP + H2O <=> Thymidine + Orthophosphate (R01569, EC 3.1.3.5, 3.1.3.89). Catalysed by 5'/3'-nucleotidase: NCS54_00878300; 5'-deoxynucleotidase: NCS54_00405800.
* dTDP => dTMP. dTDP + H2O <=> dTMP + Orthophosphate (R02092, EC 3.6.1.5). Catalysed by Golgi apyrase: NCS54_00795000.
* dTTP => dTDP. dTTP + H2O <=> dTDP + Orthophosphate (R02095, EC 3.6.1.5). Catalysed by Golgi apyrase: NCS54_00795000.
* dTTP => dTMP. dTTP + H2O <=> dTMP + Diphosphate (R11323, EC 3.6.1.-). Catalysed by nucleoside triphosphate pyrophosphatase: NCS54_00153800.
* Adenosine <=> AMP. ATP + Adenosine <=> ADP + AMP (R00185, EC 2.7.1.20). Catalysed by adenosine kinase: NCS54_00569800.
* Xanthosine 5'-phosphate => Xanthosine. Xanthosine 5'-phosphate + H2O <=> Xanthosine + Orthophosphate (R02719, EC 3.1.3.5). Catalysed by 5'/3'-nucleotidase: NCS54_00878300.
* ATP => ADP. ATP + H2O <=> ADP + Orthophosphate (R00086, EC 3.6.1.5). Catalysed by Golgi apyrase: NCS54_00795000.
* GTP => GDP. GTP + H2O <=> GDP + Orthophosphate (R00335, EC 3.6.1.5). Catalysed by Golgi apyrase: NCS54_00795000.
* UTP => UDP. UTP + H2O <=> UDP + Orthophosphate (R00159, EC 3.6.1.5). Catalysed by Golgi apyrase: NCS54_00795000.
* UTP => UMP. UTP + H2O <=> UMP + Diphosphate (R00662, EC 3.6.1.-). Catalysed by nucleoside triphosphate pyrophosphatase: NCS54_00153800.
* CTP => CMP. CTP + H2O <=> CMP + Diphosphate (R00515, EC 3.6.1.-). Catalysed by nucleoside triphosphate pyrophosphatase: NCS54_00153800.
* CTP => CDP. CTP + H2O <=> CDP + Orthophosphate (R00569, EC 3.6.1.5). Catalysed by Golgi apyrase: NCS54_00795000.
* XTP => Xanthosine 5'-phosphate. XTP + H2O <=> Xanthosine 5'-phosphate + Diphosphate (R02720, EC 3.6.1.66). Catalysed by XTP/dITP diphosphohydrolase: NCS54_01120500.
* dIDP <=> dITP. ATP + dIDP <=> ADP + dITP (R03530, EC 2.7.4.6). Catalysed by nucleoside-diphosphate kinase: NCS54_01168200.
* dITP => 2'-Deoxyinosine 5'-phosphate. dITP + H2O <=> 2'-Deoxyinosine 5'-phosphate + Diphosphate (R03531, EC 3.6.1.66). Catalysed by XTP/dITP diphosphohydrolase: NCS54_01120500.
* 2'-Deoxyinosine 5'-phosphate => Deoxyinosine. 2'-Deoxyinosine 5'-phosphate + H2O <=> Deoxyinosine + Orthophosphate (R12958, EC 3.1.3.5, 3.1.3.89). Catalysed by 5'/3'-nucleotidase: NCS54_00878300; 5'-deoxynucleotidase: NCS54_00405800.
* ITP => IDP. ITP + H2O <=> IDP + Orthophosphate (R00719, EC 3.6.1.5). Catalysed by Golgi apyrase: NCS54_00795000.
* IDP <=> ITP. ATP + IDP <=> ADP + ITP (R00722, EC 2.7.4.6). Catalysed by nucleoside-diphosphate kinase: NCS54_01168200.
* IDP => IMP. IDP + H2O <=> IMP + Orthophosphate (R00961, EC 3.6.1.5). Catalysed by Golgi apyrase: NCS54_00795000.
* dAMP <=> dADP. ATP + dAMP <=> ADP + dADP (R01547, EC 2.7.4.3). Catalysed by adenylate kinase: NCS54_00670500; adenylate kinase: NCS54_01120600.
* dAMP => Deoxyadenosine. dAMP + H2O <=> Deoxyadenosine + Orthophosphate (R02088, EC 3.1.3.5, 3.1.3.89). Catalysed by 5'/3'-nucleotidase: NCS54_00878300; 5'-deoxynucleotidase: NCS54_00405800.
* Deoxyadenosine => Deoxyinosine. Deoxyadenosine + H2O <=> Deoxyinosine + Ammonia (R02556, EC 3.5.4.4). Catalysed by adenosine deaminase: NCS54_00465300; adenosine deaminase CECR1: NCS54_00310100, NCS54_00698700.

Modules complete in this genome:
* Adenine ribonucleotide biosynthesis, IMP => ADP,ATP (M00049)
* Guanine ribonucleotide biosynthesis, IMP => GDP,GTP (M00050)
* Pyrimidine ribonucleotide biosynthesis, UMP => UDP/UTP,CDP/CTP (M00052)
* Deoxyribonucleotide biosynthesis, ADP/GDP/CDP/UDP => dATP/dGTP/dCTP/dUTP (M00053)
* Pyrimidine deoxyribonucleotide biosynthesis, UDP => dTTP (M00938)
